One subsystem of Gut microbiome atlas model msp_1263c, a genome-scale metabolic model of Prevotella sp. UBA641 (metagenomic species pangenome msp_1263c): 12 reactions.
The model file names no subsystems; reactions are grouped by the subsystem or pathway that their identifiers have in BiGG, VMH, KEGG or MetaCyc, so a group may be only a fragment of its pathway.

reaction | equation | compartment | EC | gene rule | PMID
D-Mannose 6-phosphate 1,6-phosphomutase | D-mannose-6-phosphate <=> D-Mannose1-phosphate | cytosol | 5.4.2.8 | - | -
GTP:alpha-D-mannose-1-phosphate guanylyltransferase | GTP + D-Mannose1-phosphate <=> PPi + GDP-mannose | cytosol | 2.7.7.13 | - | -
GDPmannose 4,6-hydro-lyase | GDP-mannose => H2O + GDP-4-dehydro-D-rhamnose | cytosol | 4.2.1.47 | - | -
GDP-L-fucose:NADP+ 4-oxidoreductase (3,5-epimerizing) | NADPH + H+ + GDP-4-dehydro-D-rhamnose => NADP + GDP-L-fucose | cytosol | 1.1.1.271 | - | -
rxn01619 | 2-Dehydro-3-deoxy-L-rhamnonate <=> Pyruvate + L-Lactaldehyde | cytosol | 4.1.2.- | - | -
L-Fuculose-1-phosphate lactaldehyde-lyase | L-Fuculose1-phosphate <=> Glycerone-phosphate + L-Lactaldehyde | cytosol | 4.1.2.17 | - | -
ATP:L-rhamnulose 1-phosphotransferase | ATP + L-Rhamnulose <=> ADP + L-Rhamnulose 1-phosphate | cytosol | 2.7.1.5 | - | -
L-Fucose ketol-isomerase | L-Fucose <=> L-Fuculose | cytosol | 5.3.1.25 | - | -
ATP:L-fuculose 1-phosphotransferase | ATP + L-Fuculose => ADP + L-Fuculose1-phosphate | cytosol | 2.7.1.51 | - | -
Protein-N(pai)-phosphohistidine:sugar N(pai)-phosphotransferase | H+ + D-Fructose + Protein N-pros-phosphohistidine => D-fructose-1-phosphate + Protein histidine | cytosol | 2.7.1.69 | - | -
D-Fructose 1-phosphate D-glyceraldehyde-3-phosphate-lyase | D-fructose-1-phosphate => Glycerone-phosphate + D-Glyceraldehyde | cytosol | 4.1.2.13 | - | -
ATP:D-glyceraldehyde 3-phosphotransferase | ATP + D-Glyceraldehyde => ADP + Glyceraldehyde3-phosphate | cytosol | 2.7.1.28 | - | -

Subsystem: Fructose and mannose metabolism